One subsystem of Gonzalez2010_N_pharaonis_metabolism (ankueken/network_reduction_by_balanced_complexes), a genome-scale metabolic model of an organism or community that the file does not name: 48 reactions.
The model file names no subsystems; reactions are grouped by the subsystem or pathway that their identifiers have in BiGG, VMH, KEGG or MetaCyc, so a group may be only a fragment of its pathway.

- H2O + CMP => Orthophosphate + Cytidine in the intracellular. Cytidine-5'-monophosphate phosphohydrolase, no gene assigned.
- H2O + Cytidine => NH3 + Uridine in the intracellular. Cytidine aminohydrolase, no gene assigned.
- Orthophosphate + Uridine => Uracil + D-Ribose 1-phosphate in the intracellular. Uridine:orthophosphate ribosyltransferase, no gene assigned.
- Uracil + D-Ribose 1-phosphate => Orthophosphate + Uridine in the intracellular. Uridine:orthophosphate ribosyltransferase, no gene assigned.
- ATP + CMP => CDP + ADP in the intracellular. ATP:CMP phosphotransferase, no gene assigned.
- CDP + ATP => ADP + CTP in the intracellular. ATP:nucleoside-diphosphate phosphatransferase, no gene assigned.
- H2O + CTP => NH3 + UTP in the intracellular. CTP aminohydrolase, no gene assigned.
- NH3 + ATP + UTP => ADP + Orthophosphate + H+ + CTP in the intracellular. UTP:ammonia ligase(ADP-forming), no gene assigned.
- ADP + CTP => CDP + ATP in the intracellular. ATP:nucleoside-diphosphate phosphatransferase, no gene assigned.
- CDP + Thioredoxin => H2O + Oxidized thioredoxin + dCDP in the intracellular. 2'-Deoxycytidine diphosphate:oxidized-thioredoxin 2'-oxidoreductase, no gene assigned.
- NADPH + Oxidized thioredoxin + H+ => NADP+ + Thioredoxin in the intracellular. NADPH:oxidized-thioredoxin oxidoreductase, no gene assigned.
- UDP + Thioredoxin => H2O + Oxidized thioredoxin + dUDP in the intracellular. 2'-Deoxyuridine 5'-diphosphate:oxidized-thioredoxin, no gene assigned.
- ATP + dUDP => ADP + dUTP in the intracellular. ATP:nucleoside-diphosphate phosphatransferase, no gene assigned.
- ADP + dUTP => ATP + dUDP in the intracellular. ATP:nucleoside-diphosphate phosphatransferase, no gene assigned.
- ADP + dUDP => ATP + dUMP in the intracellular. ATP:dTMP phosphotransferase, no gene assigned.
- dUMP + 5,10-Methylenetetrahydrofolate => Dihydrofolate + dTMP in the intracellular. 5,10-Methylenetetrahydrofolate:dUMP C-methyltransferase, no gene assigned.
- ATP + dTMP => ADP + dTDP in the intracellular. ATP:dTMP phosphotransferase, no gene assigned.
- ATP + dTDP => ADP + dTTP in the intracellular. ATP:nucleoside-diphosphate phosphatransferase, no gene assigned.
- ADP + dTTP => ATP + dTDP in the intracellular. ATP:nucleoside-diphosphate phosphatransferase, no gene assigned.
- ADP + dTDP => ATP + dTMP in the intracellular. ATP:dTMP phosphotransferase, no gene assigned.
- H2O + dTMP => Thymidine + Orthophosphate in the intracellular. Thymidylate 5'-phosphohydrolase, no gene assigned.
- Thymidine + Orthophosphate => 2-Deoxy-D-ribose 1-phosphate + Thymine in the intracellular. Thymidine:orthophosphate deoxyribosyltransferase, no gene assigned.
- NH3 + Thymine => H2O + 5-Methylcytosine in the intracellular. 3.5.4.1, no gene assigned.
- H2O + 5-Methylcytosine => NH3 + Thymine in the intracellular. 3.5.4.1, no gene assigned.
- ATP + dUMP => ADP + dUDP in the intracellular. ATP:dTMP phosphotransferase, no gene assigned.
- ATP + dCDP => ADP + dCTP in the intracellular. ATP:nucleoside-diphosphate phosphatransferase, no gene assigned.
- H2O + dCTP => NH3 + dUTP in the intracellular. dCTP aminohydrolase, no gene assigned.
- ADP + dCTP => ATP + dCDP in the intracellular. ATP:nucleoside-diphosphate phosphatransferase, no gene assigned.
- ADP + dCDP => dCMP + ATP in the intracellular. ATP:CMP phosphotransferase, no gene assigned.
- dCMP + ATP => ADP + dCDP in the intracellular. ATP:CMP phosphotransferase, no gene assigned.
- dCMP + H2O => Orthophosphate + Deoxycytidine in the intracellular. 2'-Deoxycytidine 5'-monophosphate phosphohydrolase, no gene assigned.
- H2O + Deoxycytidine => Deoxyuridine + NH3 in the intracellular. 3.5.4.5; 3.5.4.14, no gene assigned.
- CDP + ADP => ATP + CMP in the intracellular. ATP:CMP phosphotransferase, no gene assigned.
- H2O + ATP + L-Glutamine + UTP => ADP + Orthophosphate + L-Glutamate + 2 H+ + CTP in the intracellular. UTP:ammonia ligase(ADP-forming), no gene assigned.
- ADP + UTP => UDP + ATP in the intracellular. ATP:nucleoside-diphosphate phosphatransferase, no gene assigned.
- UDP + ATP => ADP + UTP in the intracellular. ATP:nucleoside-diphosphate phosphatransferase, no gene assigned.
- L-Aspartate + Carbamoyl phosphate => Orthophosphate + N-Carbamoyl-L-aspartate + H+ in the intracellular. Carbamoyl-phosphate:L-aspartate carbamoyltransferase, no gene assigned.
- N-Carbamoyl-L-aspartate => H2O + (S)-Dihydroorotate in the intracellular. (S)-Dihydroorotate amidohydrolase, no gene assigned.
- Oxygen + (S)-Dihydroorotate + H+ => H2O2 + Orotate in the intracellular. (S)-Dihydroorotate:oxygen oxidoreductase, no gene assigned.
- 5-Phospho-alpha-D-ribose 1-diphosphate + Orotate => Pyrophosphate + Orotidine 5'-phosphate + H+ in the intracellular. Orotidine-5'-phosphate:pyrophosphate phosphoribosyltransferase, no gene assigned.
- Pyrophosphate + Orotidine 5'-phosphate + H+ => 5-Phospho-alpha-D-ribose 1-diphosphate + Orotate in the intracellular. Orotidine-5'-phosphate:pyrophosphate phosphoribosyltransferase, no gene assigned.
- H2O2 + Orotate => Oxygen + (S)-Dihydroorotate + H+ in the intracellular. (S)-Dihydroorotate:oxygen oxidoreductase, no gene assigned.
- H2O + (S)-Dihydroorotate => N-Carbamoyl-L-aspartate in the intracellular. (S)-Dihydroorotate amidohydrolase, no gene assigned.
- Orotidine 5'-phosphate + H+ => UMP + CO2 in the intracellular. Orotidine-5'-phosphate carboxy-lyase, no gene assigned.
- UMP + ATP => UDP + ADP in the intracellular. ATP:nucleoside-phosphate phosphotransferase, no gene assigned.
- UMP + Pyrophosphate + H+ => 5-Phospho-alpha-D-ribose 1-diphosphate + Uracil in the intracellular. UMP:pyrophosphate phosphoribosyltransferase, no gene assigned.
- UMP + H2O => Orthophosphate + Uridine in the intracellular. Uridine 5'-monophosphate phosphohydrolase, no gene assigned.
- UDP + ADP => UMP + ATP in the intracellular. ATP:nucleoside-phosphate phosphotransferase, no gene assigned.

Subsystem: Pyrimidine metabolism